Pathway: 2-Oxocarboxylic acid metabolism - Imperialibacter sp. tig00000051
KEGG pathway imp01210
Organism: Imperialibacter sp. tig00000051 (Prokaryotes > Bacteria > Bacteroidota > Imperialibacter)
Projected from a reference pathway through KEGG orthologs, so not all of it need apply to this organism.
Only part of this genome's gene assignments is listed here.
Class: Pathway map

[Valine/isoleucine biosynthesis, pyruvate => valine / 2-oxobutanoate => isoleucine (module M00019, complete in this genome)]
1) Pyruvate => (S)-2-Acetolactate. (S)-2-Acetolactate + CO2 <=> 2 Pyruvate (R00226, EC 2.2.1.6). Catalysed by acetolactate synthase I/III small subunit: ilvN (ACMVP2_01955).
2) (S)-2-Acetolactate <=> 3-Hydroxy-3-methyl-2-oxobutanoic acid (R05071, EC 1.1.1.86). Catalysed by ketol-acid reductoisomerase: ilvC (ACMVP2_01960).
3) 3-Hydroxy-3-methyl-2-oxobutanoic acid => (R)-2,3-Dihydroxy-3-methylbutanoate. (R)-2,3-Dihydroxy-3-methylbutanoate + NADP+ <=> 3-Hydroxy-3-methyl-2-oxobutanoic acid + NADPH + H+ (R04440, EC 1.1.1.86). Catalysed by ketol-acid reductoisomerase: ilvC.
* Alternative to steps 2-3: (S)-2-Acetolactate => (R)-2,3-Dihydroxy-3-methylbutanoate. (R)-2,3-Dihydroxy-3-methylbutanoate + NADP+ <=> (S)-2-Acetolactate + NADPH + H+ (R04439, EC 1.1.1.86). Catalysed by ketol-acid reductoisomerase: ilvC.
4) (R)-2,3-Dihydroxy-3-methylbutanoate => 3-Methyl-2-oxobutanoic acid. (R)-2,3-Dihydroxy-3-methylbutanoate <=> 3-Methyl-2-oxobutanoic acid + H2O (R04441, EC 4.2.1.9). Catalysed by dihydroxy-acid dehydratase: ilvD (ACMVP2_01945).
5) 3-Methyl-2-oxobutanoic acid <=> L-Valine. Reaction R01214.
6) New starting compound: 2-Oxobutanoate => (S)-2-Aceto-2-hydroxybutanoate. Pyruvate + 2-Oxobutanoate <=> (S)-2-Aceto-2-hydroxybutanoate + CO2 (R08648, EC 2.2.1.6). Catalysed by acetolactate synthase I/III small subunit: ilvN.
7) (S)-2-Aceto-2-hydroxybutanoate <=> (R)-3-Hydroxy-3-methyl-2-oxopentanoate (R05069, EC 1.1.1.86). Catalysed by ketol-acid reductoisomerase: ilvC.
8) (R)-3-Hydroxy-3-methyl-2-oxopentanoate => (R)-2,3-Dihydroxy-3-methylpentanoate. (R)-2,3-Dihydroxy-3-methylpentanoate + NADP+ <=> (R)-3-Hydroxy-3-methyl-2-oxopentanoate + NADPH + H+ (R05068, EC 1.1.1.86). Catalysed by ketol-acid reductoisomerase: ilvC.
9) (R)-2,3-Dihydroxy-3-methylpentanoate => (S)-3-Methyl-2-oxopentanoic acid. (R)-2,3-Dihydroxy-3-methylpentanoate <=> (S)-3-Methyl-2-oxopentanoic acid + H2O (R05070, EC 4.2.1.9). Catalysed by dihydroxy-acid dehydratase: ilvD.
10) (S)-3-Methyl-2-oxopentanoic acid <=> L-Isoleucine. Reaction R02199.

[Citrate cycle, first carbon oxidation, oxaloacetate => 2-oxoglutarate (module M00010, complete in this genome)]
1) Oxaloacetate + Acetyl-CoA => Citrate. Reaction R00351.
2) Citrate => Isocitrate. Citrate <=> cis-Aconitate + H2O (R01325, EC 4.2.1.3). Catalysed by aconitate hydratase A / 2-methylisocitrate dehydratase: acnA (ACMVP2_28600). Then: Isocitrate <=> cis-Aconitate + H2O (R01900, EC 4.2.1.3). Catalysed by aconitate hydratase A / 2-methylisocitrate dehydratase: acnA. Alternatively: Citrate <=> Isocitrate (R01324, EC 4.2.1.3). Catalysed by aconitate hydratase A / 2-methylisocitrate dehydratase: acnA.
3) Isocitrate => 2-Oxoglutarate. Isocitrate + NADP+ <=> Oxalosuccinate + NADPH + H+ (R01899, EC 1.1.1.42). Catalysed by isocitrate dehydrogenase: ACMVP2_08385. Then: Oxalosuccinate <=> 2-Oxoglutarate + CO2 (R00268, EC 1.1.1.42). Catalysed by isocitrate dehydrogenase: ACMVP2_08385. Alternatively: Isocitrate + NADP+ <=> 2-Oxoglutarate + CO2 + NADPH + H+ (R00267, EC 1.1.1.42). Catalysed by isocitrate dehydrogenase: ACMVP2_08385.

[Ornithine biosynthesis, glutamate => ornithine (module M00028, complete in this genome)]
1) L-Glutamate => N-Acetyl-L-glutamate. Reaction R00259.
2) N-Acetyl-L-glutamate => N-Acetyl-L-glutamate 5-phosphate. ATP + N-Acetyl-L-glutamate <=> ADP + N-Acetyl-L-glutamate 5-phosphate (R02649, EC 2.7.2.8). Catalysed by acetylglutamate kinase: argB (ACMVP2_18405).
3) N-Acetyl-L-glutamate 5-phosphate => N-Acetyl-L-glutamate 5-semialdehyde. N-Acetyl-L-glutamate 5-semialdehyde + Orthophosphate + NADP+ <=> N-Acetyl-L-glutamate 5-phosphate + NADPH + H+ (R03443, EC 1.2.1.38). Catalysed by N-acetyl-gamma-glutamyl-phosphate reductase: argC (ACMVP2_03375), argC (ACMVP2_18380).
4) N-Acetyl-L-glutamate 5-semialdehyde => N-Acetylornithine. Reaction R02283.
5) N-Acetylornithine => L-Ornithine. N-Acetylornithine + H2O <=> Acetate + L-Ornithine (R00669, EC 3.5.1.16). Catalysed by acetylornithine deacetylase: ACMVP2_17050.

[Isoleucine biosynthesis, pyruvate => 2-oxobutanoate (module M00535, complete in this genome)]
1) Pyruvate => (R)-2-Methylmalate. Reaction R07399.
2) (R)-2-Methylmalate => 2-Methylmaleate. (R)-2-Methylmalate <=> 2-Methylmaleate + H2O (R03896, EC 4.2.1.35). Catalysed by 3-isopropylmalate/(R)-2-methylmalate dehydratase large subunit: leuC (ACMVP2_21060); 3-isopropylmalate/(R)-2-methylmalate dehydratase small subunit: leuD (ACMVP2_21065).
3) 2-Methylmaleate => D-erythro-3-Methylmalate. 2-Methylmaleate + H2O <=> D-erythro-3-Methylmalate (R03898, EC 4.2.1.35). Catalysed by 3-isopropylmalate/(R)-2-methylmalate dehydratase large subunit: leuC; 3-isopropylmalate/(R)-2-methylmalate dehydratase small subunit: leuD.
4) D-erythro-3-Methylmalate => 2-Oxobutanoate. 2-Oxobutanoate + CO2 + NADH + H+ <=> D-erythro-3-Methylmalate + NAD+ (R00994, EC 1.1.1.85). Catalysed by 3-isopropylmalate dehydrogenase: leuB (ACMVP2_21075).

[Leucine biosynthesis, 2-oxoisovalerate => 2-oxoisocaproate (module M00432, complete in this genome)]
1) 3-Methyl-2-oxobutanoic acid + Acetyl-CoA => alpha-Isopropylmalate. Reaction R01213.
2) alpha-Isopropylmalate => (2R,3S)-3-Isopropylmalate. alpha-Isopropylmalate <=> 2-Isopropylmaleate + H2O (R03968, EC 4.2.1.33). Catalysed by 3-isopropylmalate/(R)-2-methylmalate dehydratase large subunit: leuC; 3-isopropylmalate/(R)-2-methylmalate dehydratase small subunit: leuD. Then: (2R,3S)-3-Isopropylmalate <=> 2-Isopropylmaleate + H2O (R04001, EC 4.2.1.33). Catalysed by 3-isopropylmalate/(R)-2-methylmalate dehydratase large subunit: leuC; 3-isopropylmalate/(R)-2-methylmalate dehydratase small subunit: leuD.
3) (2R,3S)-3-Isopropylmalate => 4-Methyl-2-oxopentanoate. (2R,3S)-3-Isopropylmalate + NAD+ <=> (2S)-2-Isopropyl-3-oxosuccinate + NADH + H+ (R04426, EC 1.1.1.85). Catalysed by 3-isopropylmalate dehydrogenase: leuB. Then: 4-Methyl-2-oxopentanoate + CO2 <=> (2S)-2-Isopropyl-3-oxosuccinate (R01652). Non-enzymatic.

[Further reactions]
* Links 2-Oxoglutarate + L-Phenylalanine and L-Glutamate + Phenylpyruvate. L-Phenylalanine + 2-Oxoglutarate <=> Phenylpyruvate + L-Glutamate (R00694, EC 2.6.1.1). Catalysed by aspartate aminotransferase: ACMVP2_08195.
* Links 2-Oxoglutarate + L-Tyrosine and L-Glutamate + 3-(4-Hydroxyphenyl)pyruvate. L-Tyrosine + 2-Oxoglutarate <=> 3-(4-Hydroxyphenyl)pyruvate + L-Glutamate (R00734, EC 2.6.1.1). Catalysed by aspartate aminotransferase: ACMVP2_08195.
* 2-Oxoglutarate => Succinyl-CoA. 2-Oxoglutarate + CoA + NAD+ <=> Succinyl-CoA + CO2 + NADH + H+ (R08549, EC 1.2.1.105). Catalysed by dihydrolipoyl dehydrogenase: ACMVP2_19335.
* 2-Oxoadipate => Glutaryl-CoA. 2-Oxoadipate + CoA + NAD+ <=> Glutaryl-CoA + CO2 + NADH + H+ (R01933, EC 1.2.1.-). Catalysed by dihydrolipoyl dehydrogenase: ACMVP2_19335.
* Pyruvate => Acetyl-CoA. Pyruvate + CoA + NAD+ <=> Acetyl-CoA + CO2 + NADH + H+ (R00209, EC 1.2.1.104). Catalysed by pyruvate dehydrogenase E1 component subunit alpha: pdhA (ACMVP2_09260); dihydrolipoyl dehydrogenase: ACMVP2_19335.
* 3-Methyl-2-oxobutanoic acid => 2-Methylpropanoyl-CoA. 3-Methyl-2-oxobutanoic acid + CoA + NAD+ <=> 2-Methylpropanoyl-CoA + CO2 + NADH + H+ (R01210, EC 1.2.1.25). Catalysed by dihydrolipoyl dehydrogenase: ACMVP2_19335.
* (S)-3-Methyl-2-oxopentanoic acid => (S)-2-Methylbutanoyl-CoA. (S)-3-Methyl-2-oxopentanoic acid + CoA + NAD+ <=> (S)-2-Methylbutanoyl-CoA + CO2 + NADH + H+ (R03171, EC 1.2.1.25). Catalysed by dihydrolipoyl dehydrogenase: ACMVP2_19335.
* Oxaloacetate <=> L-Aspartate. L-Aspartate + 2-Oxoglutarate <=> Oxaloacetate + L-Glutamate (R00355, EC 2.6.1.1). Catalysed by aspartate aminotransferase: ACMVP2_08195.
* alpha-Isopropylmalate => (2R,3S)-3-Isopropylmalate. (2R,3S)-3-Isopropylmalate <=> alpha-Isopropylmalate (R10170, EC 4.2.1.33). Catalysed by 3-isopropylmalate/(R)-2-methylmalate dehydratase large subunit: leuC; 3-isopropylmalate/(R)-2-methylmalate dehydratase small subunit: leuD.
* (2R,3S)-3-Isopropylmalate => 4-Methyl-2-oxopentanoate. (2R,3S)-3-Isopropylmalate + NAD+ <=> 4-Methyl-2-oxopentanoate + CO2 + NADH + H+ (R10052, EC 1.1.1.85). Catalysed by 3-isopropylmalate dehydrogenase: leuB.
* 4-Methyl-2-oxopentanoate => 3-Methylbutanoyl-CoA. 4-Methyl-2-oxopentanoate + CoA + NAD+ <=> 3-Methylbutanoyl-CoA + CO2 + NADH + H+ (R01651, EC 1.2.1.25). Catalysed by dihydrolipoyl dehydrogenase: ACMVP2_19335.
* 2-(2'-Methylthio)ethylmalic acid <=> 3-(2'-Methylthio)ethylmalic acid (R08620, EC 4.2.1.170). Catalysed by 3-isopropylmalate/(R)-2-methylmalate dehydratase large subunit: leuC.
* 2-(3'-Methylthio)propylmalic acid <=> 3-(3'-Methylthio)propylmalic acid (R08624, EC 4.2.1.170). Catalysed by 3-isopropylmalate/(R)-2-methylmalate dehydratase large subunit: leuC.
* 2-(4'-Methylthio)butylmalic acid <=> 3-(4'-Methylthio)butylmalic acid (R08628, EC 4.2.1.170). Catalysed by 3-isopropylmalate/(R)-2-methylmalate dehydratase large subunit: leuC.
* 2-(5'-Methylthio)pentylmalic acid <=> 3-(5'-Methylthio)pentylmalic acid (R08634, EC 4.2.1.170). Catalysed by 3-isopropylmalate/(R)-2-methylmalate dehydratase large subunit: leuC.
* 2-(6'-Methylthio)hexylmalic acid <=> 3-(6'-Methylthio)hexylmalic acid (R08641, EC 4.2.1.170). Catalysed by 3-isopropylmalate/(R)-2-methylmalate dehydratase large subunit: leuC.
* 2-(7'-Methylthio)heptylmalic acid <=> 3-(7'-Methylthio)heptylmalic acid (R08645, EC 4.2.1.170). Catalysed by 3-isopropylmalate/(R)-2-methylmalate dehydratase large subunit: leuC.

[Modules complete in this genome]
* Valine/isoleucine biosynthesis, pyruvate => valine / 2-oxobutanoate => isoleucine (M00019)
* Ornithine biosynthesis, glutamate => ornithine (M00028)
* Citrate cycle, first carbon oxidation, oxaloacetate => 2-oxoglutarate (M00010)
* Citrate cycle, second carbon oxidation, 2-oxoglutarate => oxaloacetate (M00011)
* Isoleucine biosynthesis, pyruvate => 2-oxobutanoate (M00535)
* Leucine biosynthesis, 2-oxoisovalerate => 2-oxoisocaproate (M00432)
